Sulfur metabolism in Yarrowia lipolytica CLIB122
Subsystem of blankName (JBiaggi/GECKO), a genome-scale metabolic model of Yarrowia lipolytica CLIB122. It holds 8 reactions and 10 genes.

- H+_p+1 + ATP + sulphate + 0.728985 prot_Q6CFD2 → diphosphate + 5'-adenylyl sulfate in the cytoplasm. sulfate adenylyltransferase, encoded by YALI0B08184g.
- ATP + 5'-adenylyl sulfate + 0.0722138 prot_Q6C7J1 → H+_p+1 + ADP + 3'-phospho-5'-adenylyl sulfate in the cytoplasm. adenylyl-sulfate kinase, encoded by YALI0E00418g.
- H+_p+1 + ADP + sulphate + 0.106713 prot_Q6BZW6 → 5'-adenylyl sulfate + phosphate in the cytoplasm. sulfate adenylyltransferase (ADP), encoded by YALI0F30349g.
- 5 H+_p+1 + 3 NADPH + sulphite + 0.0668697 prot_Q6C5P4 + 0.0932128 prot_Q6C9H5 → 3 H2O + 3 NADP(+) + hydrogen sulfide in the cytoplasm. sulfite reductase (NADPH2), encoded by YALI0D11176g and YALI0E16368g.
- 3'-phospho-5'-adenylyl sulfate + TRX1 + 0.124282 prot_Q6C399 + 0.317788 prot_Q6CFD3 → 2 H+_p+1 + TRX1-disulphide + adenosine 3',5'-bismonophosphate + sulphite in the cytoplasm. phosphoadenylyl-sulfate reductase (thioredoxin), encoded by YALI0F01496g and YALI0B08140g.
- H2O + adenosine 3',5'-bismonophosphate + 0.259047 prot_Q6C055 → phosphate + AMP in the cytoplasm. 3',5'-bisphosphate nucleotidase, encoded by YALI0F27665g.
- 3'-phospho-5'-adenylyl sulfate + H2O + 3.6788 prot_Q6CC93 → 5'-adenylyl sulfate + phosphate in the cytoplasm. 3'-Phospho-5'-adenylyl sulfate 3'-phosphohydrolase, encoded by YALI0C11363g.
- 3'-phospho-5'-adenylyl sulfate + H2O + 8.81118 prot_Q6CBA5 → 5'-adenylyl sulfate + phosphate in the cytoplasm. 3'-Phospho-5'-adenylyl sulfate 3'-phosphohydrolase, encoded by YALI0C20669g.

Genes: YALI0B08184g, YALI0F30349g, YALI0D11176g, YALI0E16368g, YALI0E00418g, YALI0F27665g, YALI0F01496g, YALI0B08140g, YALI0C11363g, YALI0C20669g